2702.149 (emmamglass/bacterialvaginosis_interactions): Selenocompound metabolism
Organism: Gardnerella vaginalis
4 reactions and 11 genes.
The model file names no subsystems; reactions are grouped by the subsystem or pathway that their identifiers have in BiGG, VMH, KEGG or MetaCyc, so a group may be only a fragment of its pathway.
Identifiers like daa:AKL17_2636 are KEGG genes, often of other species, which seem to stand in for this genome's matching genes.

reaction | equation | compartment | EC | gene rule | PMID
rxn16206_c: 5-methyltetrahydropteroyltri-L-glutamate:L-selenohomocysteine Se-methyltransferase | 5-Methyltetrahydropteroyltri-L-glutamate + Selenohomocysteine ⇌ Tetrahydropteroyltri-L-glutamate + Selenomethionine | cytosol | 2.1.1.13, 2.1.1.14 | daa:AKL17_2636 or gvh:HMPREF9231_0819 | -
rxn32752_c: Hydrogen selenide:NADP+ oxidoreductase | Selenite + 3 NADPH + 4 H+ ⇌ Selenide + 3 H2O + 3 NADP | cytosol | 1.8.1.-, 1.8.1.9 | tvo:TVG1183005 or cmr:Cycma_1744 or gvg:HMPREF0421_20118 or tsm:ASU32_13775 | -
rxn16213_c: methaneselenol:NADP+ oxidoreductase | Methylselenic acid + 2 NADPH + 3 H+ ⇌ Methaneselenol + 2 H2O + 2 NADP | cytosol | 1.8.1.9 | tvo:TVG1183005 or cmr:Cycma_1744 or gvg:HMPREF0421_20118 or tsm:ASU32_13775 | -
rxn23129_c: ATP:selenate adenylyltransferase | Selenate + ATP ⇌ PPi + Adenylylselenate | cytosol | 2.7.7.4 | rpe:RPE_1761 or azt:TSH58p_03810 or gak:X907_0578 or pmob:HG718_01310 or abq:ABAZ39_06030 | -

Genes: daa:AKL17_2636, gvh:HMPREF9231_0819, tvo:TVG1183005, cmr:Cycma_1744, gvg:HMPREF0421_20118, tsm:ASU32_13775, rpe:RPE_1761, azt:TSH58p_03810, gak:X907_0578, pmob:HG718_01310, abq:ABAZ39_06030